One subsystem of KBase model GCF_000007045.1, a genome-scale metabolic model of Streptococcus pneumoniae R6: 9 reactions and 4 genes.
The model file names no subsystems; reactions are grouped by the subsystem or pathway that their identifiers have in BiGG, VMH, KEGG or MetaCyc, so a group may be only a fragment of its pathway.

- 2-Oxoglutarate + N-acetyl-LL-2,6-diaminopimelate <-> L-Glutamate + L-2-Acetamido-6-oxopimelate in the cytosol. Acetyl-L,L-diaminopimelate aminotransferase (EC 2.6.1.-), encoded by spr0035.
- H2O + Acetyl-CoA + tetrahydrodipicolinate <-> CoA + L-2-Acetamido-6-oxopimelate in the cytosol. Acetyl-CoA:L-2,3,4,5-tetrahydrodipicolinate N2-acetyltransferase (EC 2.3.1.89), encoded by spr1907.
- H2O + N-acetyl-LL-2,6-diaminopimelate <-> Acetate + LL-2,6-Diaminopimelate in the cytosol. N6-Acetyl-LL-2,6-diaminoheptanedioate amidohydrolase (EC 3.5.1.47), encoded by spr1906.
- LL-2,6-Diaminopimelate -> meso-2,6-Diaminopimelate in the cytosol. LL-2,6-Diaminoheptanedioate 2-epimerase (EC 5.1.1.7), no gene assigned.
- H+ + meso-2,6-Diaminopimelate -> CO2 + L-Lysine in the cytosol. meso-2,6-diaminoheptanedioate carboxy-lyase (L-lysine-forming) (EC 4.1.1.20), encoded by spr1792.
- ATP + meso-2,6-Diaminopimelate + UDP-N-acetylmuramoyl-L-alanyl-D-glutamate -> ADP + Phosphate + H+ + UDP-N-acetylmuramoyl-L-alanyl-D-gamma-glutamyl-meso-2-6-diaminopimelate in the cytosol. UDP-N-acetylmuramoyl-L-alanyl-D-glutamate:(L)-meso-2,6-diaminoheptanedioate gamma-ligase (ADP-forming) (EC 6.3.2.13), no gene assigned.
- ATP + Ala-Ala + UDP-N-acetylmuramoyl-L-alanyl-D-gamma-glutamyl-meso-2-6-diaminopimelate -> ADP + Phosphate + H+ + UDP-N-acetylmuramoyl-L-alanyl-D-glutamyl-6-carboxy-L-lysyl-D-alanyl- D-alanine in the cytosol. UDP-N-acetylmuramoyl-L-alanyl-D-glutamyl-meso-2,6-diaminoheptanedioate:D-alanyl-D-alanine ligase(ADP-forming) (EC 6.3.2.10, 6.3.2.15), no gene assigned.
- L-2-Amino-6-oxopimelate -> H2O + H+ + tetrahydrodipicolinate in the cytosol. rxn03012 (EC 3.5.99.-), no gene assigned.
- NADPH + H+ + Dihydrodipicolinate -> NADP + tetrahydrodipicolinate in the cytosol. 2,3,4,5-Tetrahydrodipicolinate:NADP+ oxidoreductase (EC 1.3.1.26), no gene assigned.

Genes: spr0035, spr1907, spr1906, spr1792

Subsystem: Lysine biosynthesis